A KEGG organism pathway
Organism: Wolbachia endosymbiont of Drosophila pseudotakahashii (Prokaryotes > Bacteria > Alphaproteobacteria > Wolbachia)
Genes are placed on KEGG's reference pathway by orthology. The organism may not use every step.

Reaction sequence 1
(1) Oxaloacetate + Acetyl-CoA => Citrate. Citrate + CoA <=> Acetyl-CoA + H2O + Oxaloacetate (R00351, EC 2.3.3.1). Catalysed by citrate synthase: ONI09_02000.
(2) Citrate => Isocitrate. Citrate <=> cis-Aconitate + H2O (R01325, EC 4.2.1.3). Catalysed by aconitate hydratase A / 2-methylisocitrate dehydratase: acnA (ONI09_05700). Then: Isocitrate <=> cis-Aconitate + H2O (R01900, EC 4.2.1.3). Catalysed by aconitate hydratase A / 2-methylisocitrate dehydratase: acnA. Alternatively: Citrate <=> Isocitrate (R01324, EC 4.2.1.3). Catalysed by aconitate hydratase A / 2-methylisocitrate dehydratase: acnA.
(3) Isocitrate => 2-Oxoglutarate. Isocitrate + NADP+ <=> Oxalosuccinate + NADPH + H+ (R01899, EC 1.1.1.42). Catalysed by isocitrate dehydrogenase: icd (ONI09_02285). Then: Oxalosuccinate <=> 2-Oxoglutarate + CO2 (R00268, EC 1.1.1.42). Catalysed by isocitrate dehydrogenase: icd. Alternatively: Isocitrate + NADP+ <=> 2-Oxoglutarate + CO2 + NADPH + H+ (R00267, EC 1.1.1.42). Catalysed by isocitrate dehydrogenase: icd.

Reaction sequence 2 (genes listed for only part of it)
(1) L-Aspartate => 4-Phospho-L-aspartate. ATP + L-Aspartate <=> ADP + 4-Phospho-L-aspartate (R00480, EC 2.7.2.4). Catalysed by aspartate kinase: ONI09_00870.
(2) 4-Phospho-L-aspartate => L-Aspartate 4-semialdehyde. L-Aspartate 4-semialdehyde + Orthophosphate + NADP+ <=> 4-Phospho-L-aspartate + NADPH + H+ (R02291, EC 1.2.1.11). Catalysed by aspartate-semialdehyde dehydrogenase: ONI09_00420.
(3) L-Aspartate 4-semialdehyde => (2S,4S)-4-Hydroxy-2,3,4,5-tetrahydrodipicolinate. L-Aspartate 4-semialdehyde + Pyruvate <=> (2S,4S)-4-Hydroxy-2,3,4,5-tetrahydrodipicolinate + H2O (R10147, EC 4.3.3.7). Catalysed by 4-hydroxy-tetrahydrodipicolinate synthase: dapA (ONI09_02355).
(4) (2S,4S)-4-Hydroxy-2,3,4,5-tetrahydrodipicolinate => 2,3,4,5-Tetrahydrodipicolinate. 2,3,4,5-Tetrahydrodipicolinate + NAD+ + H2O <=> (2S,4S)-4-Hydroxy-2,3,4,5-tetrahydrodipicolinate + NADH + H+ (R04198, EC 1.17.1.8). Catalysed by 4-hydroxy-tetrahydrodipicolinate reductase: dapB (ONI09_04295). Alternatively: 2,3,4,5-Tetrahydrodipicolinate + NADP+ + H2O <=> (2S,4S)-4-Hydroxy-2,3,4,5-tetrahydrodipicolinate + NADPH + H+ (R04199, EC 1.17.1.8). Catalysed by 4-hydroxy-tetrahydrodipicolinate reductase: dapB.
(5) 2,3,4,5-Tetrahydrodipicolinate => N-Succinyl-2-L-amino-6-oxoheptanedioate. Succinyl-CoA + 2,3,4,5-Tetrahydrodipicolinate + H2O <=> CoA + N-Succinyl-2-L-amino-6-oxoheptanedioate (R04365, EC 2.3.1.117). Catalysed by 2,3,4,5-tetrahydropyridine-2,6-dicarboxylate N-succinyltransferase: dapD (ONI09_02680).
(6) N-Succinyl-2-L-amino-6-oxoheptanedioate => N-Succinyl-LL-2,6-diaminoheptanedioate. N-Succinyl-LL-2,6-diaminoheptanedioate + 2-Oxoglutarate <=> N-Succinyl-2-L-amino-6-oxoheptanedioate + L-Glutamate (R04475, EC 2.6.1.17). Catalysed by acetylornithine/N-succinyldiaminopimelate aminotransferase: ONI09_05215, ONI09_06595.
(7) N-Succinyl-LL-2,6-diaminoheptanedioate => LL-2,6-Diaminoheptanedioate. N-Succinyl-LL-2,6-diaminoheptanedioate + H2O <=> Succinate + LL-2,6-Diaminoheptanedioate (R02734, EC 3.5.1.18). Catalysed by succinyl-diaminopimelate desuccinylase: dapE (ONI09_02295).
(8) LL-2,6-Diaminoheptanedioate <=> meso-2,6-Diaminoheptanedioate (R02735, EC 5.1.1.7). Catalysed by diaminopimelate epimerase: dapF (ONI09_06230).
(9) meso-2,6-Diaminoheptanedioate => L-Lysine. Reaction R00451. No gene is listed for this step.

Reaction sequence 3 (genes listed for only part of it)
(1) Glycerone phosphate <=> D-Glyceraldehyde 3-phosphate. D-Glyceraldehyde 3-phosphate <=> Glycerone phosphate (R01015, EC 5.3.1.1). Catalysed by triosephosphate isomerase (TIM): ONI09_05645.
(2) D-Glyceraldehyde 3-phosphate <=> 3-Phospho-D-glyceroyl phosphate. D-Glyceraldehyde 3-phosphate + Orthophosphate + NAD+ <=> 3-Phospho-D-glyceroyl phosphate + NADH + H+ (R01061, EC 1.2.1.12). Catalysed by glyceraldehyde 3-phosphate dehydrogenase (phosphorylating): ONI09_03890.
(3) 3-Phospho-D-glyceroyl phosphate <=> 3-Phospho-D-glycerate. ATP + 3-Phospho-D-glycerate <=> ADP + 3-Phospho-D-glyceroyl phosphate (R01512, EC 2.7.2.3). Catalysed by phosphoglycerate kinase: ONI09_00565.
(4) 3-Phospho-D-glycerate <=> 2-Phospho-D-glycerate. 2-Phospho-D-glycerate <=> 3-Phospho-D-glycerate (R01518, EC 5.4.2.12). Catalysed by 2,3-bisphosphoglycerate-independent phosphoglycerate mutase: gpmI (ONI09_01660).
(5) 2-Phospho-D-glycerate <=> Phosphoenolpyruvate. 2-Phospho-D-glycerate <=> Phosphoenolpyruvate + H2O (R00658, EC 4.2.1.11). Catalysed by enolase 1/2/3: eno (ONI09_04975).
(6) Phosphoenolpyruvate => Pyruvate. Reaction R00200. No gene is listed for this step.

Reaction sequence 4 (genes listed for only part of it)
(1) D-Fructose 6-phosphate + D-Glyceraldehyde 3-phosphate <=> D-Erythrose 4-phosphate + D-Xylulose 5-phosphate (R01067, EC 2.2.1.1). Catalysed by transketolase: tkt (ONI09_04175).
(2) D-Erythrose 4-phosphate + D-Fructose 6-phosphate <=> Sedoheptulose 7-phosphate + D-Glyceraldehyde 3-phosphate. Sedoheptulose 7-phosphate + D-Glyceraldehyde 3-phosphate <=> D-Erythrose 4-phosphate + D-Fructose 6-phosphate (R08575, EC 2.2.1.2). Catalysed by transaldolase: fsa (ONI09_05165).
(3) Sedoheptulose 7-phosphate + D-Glyceraldehyde 3-phosphate <=> D-Ribose 5-phosphate + D-Xylulose 5-phosphate (R01641, EC 2.2.1.1). Catalysed by transketolase: tkt.
(4) D-Xylulose 5-phosphate <=> D-Ribulose 5-phosphate. D-Ribulose 5-phosphate <=> D-Xylulose 5-phosphate (R01529, EC 5.1.3.1). Catalysed by ribulose-phosphate 3-epimerase: rpe (ONI09_02690).
(5) D-Ribulose 5-phosphate <=> D-Ribose 5-phosphate. Reaction R01056. No gene is listed for this step.

Further reactions
* L-Cystathionine => L-Homocysteine. L-Cystathionine + H2O <=> L-Homocysteine + Ammonia + Pyruvate (R01286, EC 4.4.1.13). Catalysed by cysteine-S-conjugate beta-lyase: metC (ONI09_00385).
* N-Acetyl-L-glutamate => N-Acetyl-L-glutamate 5-phosphate. ATP + N-Acetyl-L-glutamate <=> ADP + N-Acetyl-L-glutamate 5-phosphate (R02649, EC 2.7.2.8). Catalysed by acetylglutamate kinase: argB (ONI09_05290).
* N-Acetyl-L-glutamate 5-semialdehyde => N-Acetylornithine. N-Acetylornithine + 2-Oxoglutarate <=> N-Acetyl-L-glutamate 5-semialdehyde + L-Glutamate (R02283, EC 2.6.1.11). Catalysed by acetylornithine/N-succinyldiaminopimelate aminotransferase: ONI09_05215, ONI09_06595.
* L-Methionine => S-Adenosyl-L-methionine. Orthophosphate + Diphosphate + S-Adenosyl-L-methionine <=> ATP + L-Methionine + H2O (R00177, EC 2.5.1.6). Catalysed by S-adenosylmethionine synthetase: metK (ONI09_05855).
* D-Fructose 1,6-bisphosphate <=> D-Glyceraldehyde 3-phosphate. D-Fructose 1,6-bisphosphate <=> Glycerone phosphate + D-Glyceraldehyde 3-phosphate (R01068, EC 4.1.2.13). Catalysed by fructose-bisphosphate aldolase, class I: ONI09_06375.
* Phenylpyruvate => L-Phenylalanine. L-Phenylalanine + 2-Oxoglutarate <=> Phenylpyruvate + L-Glutamate (R00694, EC 2.6.1.1). Catalysed by aspartate aminotransferase: ONI09_01130.
* 3-(4-Hydroxyphenyl)pyruvate => L-Tyrosine. L-Tyrosine + 2-Oxoglutarate <=> 3-(4-Hydroxyphenyl)pyruvate + L-Glutamate (R00734, EC 2.6.1.1). Catalysed by aspartate aminotransferase: ONI09_01130.
* D-Ribose 5-phosphate => 5-Phospho-alpha-D-ribose 1-diphosphate. ATP + D-Ribose 5-phosphate <=> AMP + 5-Phospho-alpha-D-ribose 1-diphosphate (R01049, EC 2.7.6.1). Catalysed by ribose-phosphate pyrophosphokinase: ONI09_00155.
* L-Aspartate <=> Oxaloacetate. L-Aspartate + 2-Oxoglutarate <=> Oxaloacetate + L-Glutamate (R00355, EC 2.6.1.1). Catalysed by aspartate aminotransferase: ONI09_01130.
* L-Glutamate => L-Glutamine. ATP + L-Glutamate + Ammonia <=> ADP + Orthophosphate + L-Glutamine (R00253, EC 6.3.1.2). Catalysed by glutamine synthetase: ONI09_06795.
* L-Threonine <=> Glycine. L-Threonine <=> Glycine + Acetaldehyde (R00751, EC 4.1.2.48). Catalysed by threonine aldolase: ONI09_03520, ONI09_03525.
* Glycine <=> L-Serine. 5,10-Methylenetetrahydrofolate + Glycine + H2O <=> Tetrahydrofolate + L-Serine (R00945, EC 2.1.2.1). Catalysed by glycine hydroxymethyltransferase: ONI09_01165.

This pathway is Biosynthesis of amino acids - Wolbachia endosymbiont of Drosophila pseudotakahashii.
KEGG pathway wev01230
Class: Pathway map

Modules complete in this genome
* Citrate cycle, first carbon oxidation, oxaloacetate => 2-oxoglutarate (M00010)
* PRPP biosynthesis, ribose-5P => PRPP (M00005)
